Model Exported from COBRA Toolbox (emilpaulitz/PCM): MetaCyc:assimilatory sulfate reduction IV
Organism: an organism or community that the file does not name
5 reactions and 5 genes.

1. ATP sulfurylase (ATPSL_h_EXP_1), EC 2.7.7.4
   Adenosine 5-triphosphate + H+, proton + Sulfate => Diphosphate, Pyrophosphate + Adenosine 5-phosphosulfate  (chloroplast)
   Genes: ATBur_0_3G32120
   KEGG R00529

2. ATP:adenylylsulfate 3'-phosphotransferase (R00509)
   Adenosine 5-triphosphate + 3 H+, proton + Adenosine 5-phosphosulfate => Adenosine 5-diphosphate + 3'-Phosphoadenylyl sulfate  (chloroplast)
   Genes: ATBur_0_2G15330
   Note: Imported from aragem model, gpr from Uniprot

3. ATP sulfurylase (ATPSL_h_EXP_2), EC 2.7.7.4
   Adenosine 5-triphosphate + H+, proton + Sulfate => Diphosphate, Pyrophosphate + Adenosine 5-phosphosulfate  (chloroplast)
   Genes: ATBur_0_4G21860
   KEGG R00529

4. ATP sulfurylase (ATPSL_h_EXP_3), EC 2.7.7.4
   Adenosine 5-triphosphate + H+, proton + Sulfate => Diphosphate, Pyrophosphate + Adenosine 5-phosphosulfate  (chloroplast)
   Genes: ATBur_0_5G43030
   KEGG R00529

5. SO3 reductase (SO3R_h), EC 1.8.7.1
   7 H+, proton + Sulfite + 6 Reduced ferredoxin => 3 H2O, water + 6 Oxidized ferredoxin + Hydrosulfide  (chloroplast)
   Genes: ATBur_0_5G13490
   KEGG R00859

Genes: ATBur_0_3G32120, ATBur_0_4G21860, ATBur_0_5G43030, ATBur_0_2G15330, ATBur_0_5G13490